One subsystem of Putida_base (Unsaif/metabolic_modelling_advancements), a genome-scale metabolic model of an organism or community that the file does not name: 5 reactions and 3 genes.
The model file names no subsystems; reactions are grouped by the subsystem or pathway that their identifiers have in BiGG, VMH, KEGG or MetaCyc, so a group may be only a fragment of its pathway.

1. Nicotinate-mononucleotide adenylyltransferase, EC 6.3.5.1
   ATP + Deamino-NAD+ + L-Glutamine + H2O -> AMP + L-Glutamate + H+ + NAD+ + Diphosphate  (cytosol)
   Genes: NP_745163.1 or NP_746974.1

2. Nicotinamide ribonucleotide phosphohydrolase, EC 3.1.3.5
   H2O + NMN -> Phosphate + N Ribosylnicotinamide C11H15N2O5  (cytosol)
   Genes: NP_744676.1

3. Purine nucleoside phosphorylase, EC 2.4.2.1
   Phosphate + N Ribosylnicotinamide C11H15N2O5 <-> H+ + Nicotinamide + Alpha-D-Ribose 1-phosphate  (cytosol)

4. Nucleotide phosphatase, EC 2.4.2.1
   H+ + Nicotinate + Alpha-D-Ribose 1-phosphate -> Phosphate + Nicotinate D-ribonucleoside  (cytosol)

5. Nicotinate D-ribonucleotide synthase (ATP), EC 2.7.1.173
   ATP + Nicotinate D-ribonucleoside -> ADP + H+ + Nicotinate D-ribonucleotide  (cytosol)
   Genes: NP_744676.1

Genes: NP_745163.1, NP_746974.1, NP_744676.1

Subsystem: NAD Metabolism